One subsystem of 699035.5 (emmamglass/PATHGENN), a genome-scale metabolic model of Clostridioides difficile M120: 4 reactions and 8 genes.
The model file names no subsystems; reactions are grouped by the subsystem or pathway that their identifiers have in BiGG, VMH, KEGG or MetaCyc, so a group may be only a fragment of its pathway.
Gene identifiers with a prefix, such as lagg:B0E33_10030, appear to be sequence matches in KEGG and can belong to other species.

- Benzamide + H2O => Benzoate + NH3 in the cytosol. Acylamide aminohydrolase (EC 3.5.1.4), encoded by lagg:B0E33_10030 or vei:Veis_0353 or fbt:D770_25305.
- Cyanobenzene + 2 H2O <=> NH3 + Benzoate in the cytosol. Nitrile aminohydrolase (EC 3.5.5.1), encoded by cdf:CD630_28420 or lrs:PX52LOC_04805.
- 4-Hydroxybenzoate + H+ => Phenol + CO2 in the cytosol. 4-Hydroxybenzoate Carboxy-Lyase (Phenol-Forming) (EC 4.1.1.61), encoded by din:Selin_2041.
- 3-Hydroxy-5-oxohexanoate + Acetyl-CoA <=> 3-Hydroxy-5-oxohexanoyl-CoA + Acetate in the cytosol. 3-hydroxy-5-oxohexanoyl-CoA:acetate CoA-transferase (EC 2.8.3.-, 2.8.3.8), encoded by cdf:CD630_26780 or cdc:CD196_2518.

Subsystem: Aminobenzoate degradation